One subsystem of AGORA 1.03 Clostridium symbiosum WAL-14163, a genome-scale metabolic model of Clostridium symbiosum WAL-14163: 141 reactions and 210 genes (part 2 of 2).

69. Glycyl-L-glutamine transport via ABC system
   ATP [cytosol] + Glycyl-L-glutamine [extracellular space] + H2O [cytosol] → ADP [cytosol] + Glycyl-L-glutamine [cytosol] + H+ [cytosol] + phosphate [cytosol]
   Genes: (742740.3.peg.1654 and 742740.3.peg.1656 and 742740.3.peg.1658) or (742740.3.peg.1667 and 742740.3.peg.1669 and 742740.3.peg.1671) or (742740.3.peg.2036 and 742740.3.peg.2037 and 742740.3.peg.2038 and 742740.3.peg.2039) or 742740.3.peg.3638 or (742740.3.peg.3780 and 742740.3.peg.3781) or (742740.3.peg.3930 and 742740.3.peg.3933 and 742740.3.peg.3934) or (742740.3.peg.3998 and 742740.3.peg.4001 and 742740.3.peg.4002 and 742740.3.peg.4166 and 742740.3.peg.4170 and 742740.3.peg.4171) or 742740.3.peg.4000 or (742740.3.peg.4706 and 742740.3.peg.4707 and 742740.3.peg.4708 and 742740.3.peg.4709 and 742740.3.peg.870 and 742740.3.peg.873) or (742740.3.peg.568 and 742740.3.peg.569) or (742740.3.peg.582 and 742740.3.peg.583)

70. Glycyl-L-glutamate transport via ABC system
   ATP [cytosol] + Glycyl-L-glutamate [extracellular space] + H2O [cytosol] → ADP [cytosol] + Glycyl-L-glutamate [cytosol] + H+ [cytosol] + phosphate [cytosol]
   Genes: (742740.3.peg.1654 and 742740.3.peg.1656 and 742740.3.peg.1658) or (742740.3.peg.1667 and 742740.3.peg.1669 and 742740.3.peg.1671) or (742740.3.peg.2036 and 742740.3.peg.2037 and 742740.3.peg.2038 and 742740.3.peg.2039) or 742740.3.peg.3638 or (742740.3.peg.3780 and 742740.3.peg.3781) or (742740.3.peg.3930 and 742740.3.peg.3933 and 742740.3.peg.3934) or (742740.3.peg.3998 and 742740.3.peg.4001 and 742740.3.peg.4002 and 742740.3.peg.4166 and 742740.3.peg.4170 and 742740.3.peg.4171) or 742740.3.peg.4000 or (742740.3.peg.4706 and 742740.3.peg.4707 and 742740.3.peg.4708 and 742740.3.peg.4709 and 742740.3.peg.870 and 742740.3.peg.873) or (742740.3.peg.568 and 742740.3.peg.569) or (742740.3.peg.582 and 742740.3.peg.583)

71. Transport of Glycylleucine by the Apical Pept1 Amino Acid Transporters
   Glycylleucine [extracellular space] + H+ [extracellular space] → Glycylleucine [cytosol] + H+ [cytosol]
   Genes: (742740.3.peg.1654 and 742740.3.peg.1656 and 742740.3.peg.1658) or (742740.3.peg.1667 and 742740.3.peg.1669 and 742740.3.peg.1671) or (742740.3.peg.2036 and 742740.3.peg.2037 and 742740.3.peg.2038 and 742740.3.peg.2039) or 742740.3.peg.3638 or (742740.3.peg.3780 and 742740.3.peg.3781) or (742740.3.peg.3930 and 742740.3.peg.3933 and 742740.3.peg.3934) or (742740.3.peg.3998 and 742740.3.peg.4001 and 742740.3.peg.4002 and 742740.3.peg.4166 and 742740.3.peg.4170 and 742740.3.peg.4171) or 742740.3.peg.4000 or (742740.3.peg.4706 and 742740.3.peg.4707 and 742740.3.peg.4708 and 742740.3.peg.4709 and 742740.3.peg.870 and 742740.3.peg.873) or (742740.3.peg.568 and 742740.3.peg.569) or (742740.3.peg.582 and 742740.3.peg.583)

72. Glycyl-L-methionine transport via ABC system
   ATP [cytosol] + Glycyl-L-methionine [extracellular space] + H2O [cytosol] → ADP [cytosol] + Glycyl-L-methionine [cytosol] + H+ [cytosol] + phosphate [cytosol]
   Genes: (742740.3.peg.1654 and 742740.3.peg.1656 and 742740.3.peg.1658) or (742740.3.peg.1667 and 742740.3.peg.1669 and 742740.3.peg.1671) or (742740.3.peg.2036 and 742740.3.peg.2037 and 742740.3.peg.2038 and 742740.3.peg.2039) or 742740.3.peg.3638 or (742740.3.peg.3780 and 742740.3.peg.3781) or (742740.3.peg.3930 and 742740.3.peg.3933 and 742740.3.peg.3934) or (742740.3.peg.3998 and 742740.3.peg.4001 and 742740.3.peg.4002 and 742740.3.peg.4166 and 742740.3.peg.4170 and 742740.3.peg.4171) or 742740.3.peg.4000 or (742740.3.peg.4706 and 742740.3.peg.4707 and 742740.3.peg.4708 and 742740.3.peg.4709 and 742740.3.peg.870 and 742740.3.peg.873) or (742740.3.peg.568 and 742740.3.peg.569) or (742740.3.peg.582 and 742740.3.peg.583)

73. Glycyl-L-phenylalanine transport via ABC system
   ATP [cytosol] + Glycylphenylalanine [extracellular space] + H2O [cytosol] → ADP [cytosol] + Glycylphenylalanine [cytosol] + H+ [cytosol] + phosphate [cytosol]
   Genes: (742740.3.peg.1654 and 742740.3.peg.1656 and 742740.3.peg.1658) or (742740.3.peg.1667 and 742740.3.peg.1669 and 742740.3.peg.1671) or (742740.3.peg.2036 and 742740.3.peg.2037 and 742740.3.peg.2038 and 742740.3.peg.2039) or 742740.3.peg.3638 or (742740.3.peg.3780 and 742740.3.peg.3781) or (742740.3.peg.3930 and 742740.3.peg.3933 and 742740.3.peg.3934) or (742740.3.peg.3998 and 742740.3.peg.4001 and 742740.3.peg.4002 and 742740.3.peg.4166 and 742740.3.peg.4170 and 742740.3.peg.4171) or 742740.3.peg.4000 or (742740.3.peg.4706 and 742740.3.peg.4707 and 742740.3.peg.4708 and 742740.3.peg.4709 and 742740.3.peg.870 and 742740.3.peg.873) or (742740.3.peg.568 and 742740.3.peg.569) or (742740.3.peg.582 and 742740.3.peg.583)

74. Glycyl-L-proline transport via ABC system
   ATP [cytosol] + Glycylproline [extracellular space] + H2O [cytosol] → ADP [cytosol] + Glycylproline [cytosol] + H+ [cytosol] + phosphate [cytosol]
   Genes: (742740.3.peg.1654 and 742740.3.peg.1656 and 742740.3.peg.1658) or (742740.3.peg.1667 and 742740.3.peg.1669 and 742740.3.peg.1671) or (742740.3.peg.2036 and 742740.3.peg.2037 and 742740.3.peg.2038 and 742740.3.peg.2039) or 742740.3.peg.3638 or (742740.3.peg.3780 and 742740.3.peg.3781) or (742740.3.peg.3930 and 742740.3.peg.3933 and 742740.3.peg.3934) or (742740.3.peg.3998 and 742740.3.peg.4001 and 742740.3.peg.4002 and 742740.3.peg.4166 and 742740.3.peg.4170 and 742740.3.peg.4171) or 742740.3.peg.4000 or (742740.3.peg.4706 and 742740.3.peg.4707 and 742740.3.peg.4708 and 742740.3.peg.4709 and 742740.3.peg.870 and 742740.3.peg.873) or (742740.3.peg.568 and 742740.3.peg.569) or (742740.3.peg.582 and 742740.3.peg.583)

75. Glycyl-L-tyrosine transport via ABC system
   ATP [cytosol] + Glycyl-L-tyrosine [extracellular space] + H2O [cytosol] → ADP [cytosol] + Glycyl-L-tyrosine [cytosol] + H+ [cytosol] + phosphate [cytosol]
   Genes: (742740.3.peg.1654 and 742740.3.peg.1656 and 742740.3.peg.1658) or (742740.3.peg.1667 and 742740.3.peg.1669 and 742740.3.peg.1671) or (742740.3.peg.2036 and 742740.3.peg.2037 and 742740.3.peg.2038 and 742740.3.peg.2039) or 742740.3.peg.3638 or (742740.3.peg.3780 and 742740.3.peg.3781) or (742740.3.peg.3930 and 742740.3.peg.3933 and 742740.3.peg.3934) or (742740.3.peg.3998 and 742740.3.peg.4001 and 742740.3.peg.4002 and 742740.3.peg.4166 and 742740.3.peg.4170 and 742740.3.peg.4171) or 742740.3.peg.4000 or (742740.3.peg.4706 and 742740.3.peg.4707 and 742740.3.peg.4708 and 742740.3.peg.4709 and 742740.3.peg.870 and 742740.3.peg.873) or (742740.3.peg.568 and 742740.3.peg.569) or (742740.3.peg.582 and 742740.3.peg.583)

76. glycine transport in via proton symport
   Glycine [extracellular space] + H+ [extracellular space] → Glycine [cytosol] + H+ [cytosol]

77. glycine reversible transport via sodium symport
   Glycine [extracellular space] + Sodium [extracellular space] ⇌ Glycine [cytosol] + Sodium [cytosol]
   Genes: 742740.3.peg.1488

78. H2O Transport via Diffusion
   H2O [extracellular space] ⇌ H2O [cytosol]

79. h2s transport (diffusion)
   Hydrogen sulfide [extracellular space] ⇌ Hydrogen sulfide [cytosol]

80. hydrogen transport
   Hydrogen [cytosol] ⇌ Hydrogen [extracellular space]

81. Mercury (Hg+2) ABC transporter
   ATP [cytosol] + H2O [cytosol] + Hg2+ [cytosol] → ADP [cytosol] + H+ [cytosol] + Hg2+ [extracellular space] + phosphate [cytosol]
   Genes: 742740.3.peg.144 or 742740.3.peg.1614 or 742740.3.peg.2429 or 742740.3.peg.4324 or 742740.3.peg.4702

82. L-histidine reversible transport via proton symport
   H+ [extracellular space] + L-histidine [extracellular space] ⇌ H+ [cytosol] + L-histidine [cytosol]

83. L-isoleucine transport via ABC system
   ATP [cytosol] + H2O [cytosol] + L-isoleucine [extracellular space] → ADP [cytosol] + H+ [cytosol] + L-isoleucine [cytosol] + phosphate [cytosol]
   Genes: (742740.3.peg.220 and 742740.3.peg.221 and 742740.3.peg.222 and 742740.3.peg.223 and 742740.3.peg.224) or (742740.3.peg.4469 and 742740.3.peg.4470 and 742740.3.peg.4471 and 742740.3.peg.4472 and 742740.3.peg.4473)

84. L-isoleucine reversible transport via proton symport
   H+ [extracellular space] + L-isoleucine [extracellular space] ⇌ H+ [cytosol] + L-isoleucine [cytosol]
   Genes: 742740.3.peg.2980 or 742740.3.peg.4023 or 742740.3.peg.5026

85. Indole-3-acetate transport in via proton symport reversible
   H+ [extracellular space] + indole-3-acetate [extracellular space] ⇌ H+ [cytosol] + indole-3-acetate [cytosol]

86. L-leucine transport via ABC system
   ATP [cytosol] + H2O [cytosol] + L-leucine [extracellular space] → ADP [cytosol] + H+ [cytosol] + L-leucine [cytosol] + phosphate [cytosol]
   Genes: (742740.3.peg.220 and 742740.3.peg.221 and 742740.3.peg.222 and 742740.3.peg.223 and 742740.3.peg.224) or (742740.3.peg.4469 and 742740.3.peg.4470 and 742740.3.peg.4471 and 742740.3.peg.4472 and 742740.3.peg.4473)

87. L-leucine reversible transport via proton symport
   H+ [extracellular space] + L-leucine [extracellular space] ⇌ H+ [cytosol] + L-leucine [cytosol]
   Genes: 742740.3.peg.2980 or 742740.3.peg.4023 or 742740.3.peg.5026

88. L-lysine reversible transport via proton symport
   H+ [extracellular space] + L-lysinium(1+) [extracellular space] ⇌ H+ [cytosol] + L-lysinium(1+) [cytosol]

89. maltohexaose transport via ABC system
   ATP [cytosol] + H2O [cytosol] + Maltohexaose [extracellular space] → ADP [cytosol] + H+ [cytosol] + Maltohexaose [cytosol] + phosphate [cytosol]
   Genes: 742740.3.peg.3347 and 742740.3.peg.3348

90. Maltotriose transport via ABC system, EC 3.6.3
   ATP [cytosol] + H2O [cytosol] + maltotriose [extracellular space] → ADP [cytosol] + H+ [cytosol] + maltotriose [cytosol] + phosphate [cytosol]
   Genes: 742740.3.peg.3347 and 742740.3.peg.3348

91. maltose transport via ABC system, EC 3.6.3.19
   ATP [cytosol] + H2O [cytosol] + Maltose [extracellular space] → ADP [cytosol] + H+ [cytosol] + Maltose [cytosol] + phosphate [cytosol]
   Genes: 742740.3.peg.3078 or (742740.3.peg.3347 and 742740.3.peg.3348) or 742740.3.peg.843

92. maltose transport via PEP:Pyr PTS
   Maltose [extracellular space] + Phosphoenolpyruvate [cytosol] → Maltose 6-phosphate [cytosol] + pyruvate [cytosol]
   Genes: 742740.3.peg.1170 and 742740.3.peg.1943

93. L-methionyl-L-alanine transport via ABC system
   ATP [cytosol] + H2O [cytosol] + L-methionyl-L-alanine [extracellular space] → ADP [cytosol] + H+ [cytosol] + L-methionyl-L-alanine [cytosol] + phosphate [cytosol]
   Genes: (742740.3.peg.1654 and 742740.3.peg.1656 and 742740.3.peg.1658) or (742740.3.peg.1667 and 742740.3.peg.1669 and 742740.3.peg.1671) or (742740.3.peg.2036 and 742740.3.peg.2037 and 742740.3.peg.2038 and 742740.3.peg.2039) or 742740.3.peg.3638 or (742740.3.peg.3780 and 742740.3.peg.3781) or (742740.3.peg.3930 and 742740.3.peg.3933 and 742740.3.peg.3934) or (742740.3.peg.3998 and 742740.3.peg.4001 and 742740.3.peg.4002 and 742740.3.peg.4166 and 742740.3.peg.4170 and 742740.3.peg.4171) or 742740.3.peg.4000 or (742740.3.peg.4706 and 742740.3.peg.4707 and 742740.3.peg.4708 and 742740.3.peg.4709 and 742740.3.peg.870 and 742740.3.peg.873) or (742740.3.peg.568 and 742740.3.peg.569) or (742740.3.peg.582 and 742740.3.peg.583)

94. D-methionine transport via ABC system
   ATP [cytosol] + H2O [cytosol] + D-Methionine [extracellular space] → ADP [cytosol] + H+ [cytosol] + D-Methionine [cytosol] + phosphate [cytosol]
   Genes: (742740.3.peg.2096 and 742740.3.peg.2097) or (742740.3.peg.4157 and 742740.3.peg.4159)

95. L-methionine S-oxide transport via ABC system
   ATP [cytosol] + H2O [cytosol] + L-Methionine Sulfoxide [extracellular space] → ADP [cytosol] + H+ [cytosol] + L-Methionine Sulfoxide [cytosol] + phosphate [cytosol]
   Genes: (742740.3.peg.2096 and 742740.3.peg.2097) or (742740.3.peg.4157 and 742740.3.peg.4159)

96. L-methionine-S-oxide reductase, reversible
   L-Methionine Sulfoxide + Reduced thioredoxin ⇌ H2O + L-methionine + Oxidized thioredoxin  (cytosol)
   Genes: 742740.3.peg.4556

97. L-methionine R-oxide transport via ABC system
   ATP [cytosol] + H2O [cytosol] + L-methionine-R-sulfoxide [extracellular space] → ADP [cytosol] + H+ [cytosol] + L-methionine-R-sulfoxide [cytosol] + phosphate [cytosol]
   Genes: (742740.3.peg.2096 and 742740.3.peg.2097) or (742740.3.peg.4157 and 742740.3.peg.4159)

98. L-methionine transport via ABC system
   ATP [cytosol] + H2O [cytosol] + L-methionine [extracellular space] → ADP [cytosol] + H+ [cytosol] + L-methionine [cytosol] + phosphate [cytosol]
   Genes: (742740.3.peg.2096 and 742740.3.peg.2097) or (742740.3.peg.4157 and 742740.3.peg.4159)

99. mannitol transport via PEP:Pyr PTS
   D-Mannitol [extracellular space] + Phosphoenolpyruvate [cytosol] → D-Mannitol 1-phosphate [cytosol] + pyruvate [cytosol]
   Genes: 742740.3.peg.1170 and 742740.3.peg.2238 and 742740.3.peg.2240

100. manganese transport in via proton symport
   H+ [extracellular space] + Mn2+ [extracellular space] → H+ [cytosol] + Mn2+ [cytosol]
   Genes: 742740.3.peg.661

101. Nicotinic acid transport by proton symport reversible
   H+ [cytosol] + Nicotinate [cytosol] ⇌ H+ [extracellular space] + Nicotinate [extracellular space]

102. Sodium Proton Antiporter (H:Na Is 1:1)
   H+ [extracellular space] + Sodium [cytosol] ⇌ H+ [cytosol] + Sodium [extracellular space]
   Genes: (742740.3.peg.1650 and 742740.3.peg.294) or (742740.3.peg.1650 and 742740.3.peg.4865) or (742740.3.peg.2706 and 742740.3.peg.294) or (742740.3.peg.2706 and 742740.3.peg.4865) or 742740.3.peg.294 or (742740.3.peg.294 and 742740.3.peg.3708) or (742740.3.peg.294 and 742740.3.peg.3983) or (742740.3.peg.294 and 742740.3.peg.820) or (742740.3.peg.3708 and 742740.3.peg.4865) or (742740.3.peg.3983 and 742740.3.peg.4865) or 742740.3.peg.4865 or (742740.3.peg.4865 and 742740.3.peg.820)

103. Transport of Ammonium ion
   Ammonium [extracellular space] ⇌ Ammonium [cytosol]

104. O2 Transport (Diffusion)
   O2 [extracellular space] ⇌ O2 [cytosol]

105. Lead (Pb+2) ABC transporter
   ATP [cytosol] + H2O [cytosol] + Lead [cytosol] → ADP [cytosol] + H+ [cytosol] + Lead [extracellular space] + phosphate [cytosol]
   Genes: 742740.3.peg.144 or 742740.3.peg.1614 or 742740.3.peg.2429 or 742740.3.peg.4324 or 742740.3.peg.4702

106. L-phenylalanine reversible transport via proton symport
   H+ [extracellular space] + L-phenylalanine [extracellular space] ⇌ H+ [cytosol] + L-phenylalanine [cytosol]

107. phosphate transport via ABC system, EC 3.6.3.27
   ATP [cytosol] + H2O [cytosol] + phosphate [extracellular space] → ADP [cytosol] + H+ [cytosol] + 2 phosphate [cytosol]
   Genes: 742740.3.peg.3109 and 742740.3.peg.3110 and 742740.3.peg.3111 and 742740.3.peg.3112

108. Transport of Orthophosphate
   H+ [extracellular space] + phosphate [extracellular space] ⇌ H+ [cytosol] + phosphate [cytosol]
   Genes: 742740.3.peg.4894

109. PIt7ir
   3 Sodium [extracellular space] + phosphate [extracellular space] → 3 Sodium [cytosol] + phosphate [cytosol]
   Genes: 742740.3.peg.1420 or 742740.3.peg.1502

110. Pantothenate sodium symporter
   Sodium [extracellular space] + (R)-Pantothenate [extracellular space] → Sodium [cytosol] + (R)-Pantothenate [cytosol]
   Genes: 742740.3.peg.1329 or 742740.3.peg.4310

111. Diphosphate export via proton symport
   H+ [cytosol] + Diphosphate [cytosol] → H+ [extracellular space] + Diphosphate [extracellular space]
   Genes: 742740.3.peg.4894

112. L-proline transport via ABC system
   ATP [cytosol] + H2O [cytosol] + L-proline [extracellular space] → ADP [cytosol] + H+ [cytosol] + phosphate [cytosol] + L-proline [cytosol]
   Genes: 742740.3.peg.2918 or 742740.3.peg.4661

113. proline transporter
   Sodium [extracellular space] + L-proline [extracellular space] ⇌ Sodium [cytosol] + L-proline [cytosol]
   Genes: 742740.3.peg.3119 or 742740.3.peg.4319

114. Putrescine-ABC transport, EC 3.6.3.31
   ATP [cytosol] + H2O [cytosol] + Putrescine [extracellular space] → ADP [cytosol] + H+ [cytosol] + phosphate [cytosol] + Putrescine [cytosol]
   Genes: (742740.3.peg.2652 and 742740.3.peg.2703 and 742740.3.peg.2704) or (742740.3.peg.2702 and 742740.3.peg.2703 and 742740.3.peg.2704 and 742740.3.peg.361)

115. Transport of Pyridoxal
   Pyridoxal [extracellular space] ⇌ Pyridoxal [cytosol]

116. riboflavin transport in via proton symport reversible
   H+ [extracellular space] + Riboflavin [extracellular space] ⇌ H+ [cytosol] + Riboflavin [cytosol]
   Genes: 742740.3.peg.2669

117. L-serine reversible transport via proton symport
   H+ [extracellular space] + L-serine [extracellular space] ⇌ H+ [cytosol] + L-serine [cytosol]

118. sulfate transport in via proton symport
   H+ [extracellular space] + sulfate [extracellular space] ⇌ H+ [cytosol] + sulfate [cytosol]
   Genes: 742740.3.peg.585

119. spermidine transport via ABC system, EC 3.6.3.31
   ATP [cytosol] + H2O [cytosol] + Spermidine [extracellular space] → ADP [cytosol] + H+ [cytosol] + phosphate [cytosol] + Spermidine [cytosol]
   Genes: (742740.3.peg.2652 and 742740.3.peg.2703 and 742740.3.peg.2704) or (742740.3.peg.2702 and 742740.3.peg.2703 and 742740.3.peg.2704 and 742740.3.peg.361)

120. succinate transport via proton symport
   H+ [extracellular space] + Succinate [extracellular space] ⇌ H+ [cytosol] + Succinate [cytosol]

121. Thymidine Transport in via Proton Symport Reversible
   H+ [extracellular space] + Thymidine [extracellular space] ⇌ H+ [cytosol] + Thymidine [cytosol]

122. Thiamine Transport in via Proton Antiport
   H+ [cytosol] + Thiamin [extracellular space] ⇌ H+ [extracellular space] + Thiamin [cytosol]
   Genes: 742740.3.peg.3978

123. L-threonine reversible transport via proton symport
   H+ [extracellular space] + L-threonine [extracellular space] ⇌ H+ [cytosol] + L-threonine [cytosol]

124. Trimethylamine transport via proton symport, reversible
   H+ [extracellular space] + trimethylamine [extracellular space] ⇌ H+ [cytosol] + trimethylamine [cytosol]

125. L-tyrosine reversible transport via proton symport
   H+ [extracellular space] + L-tyrosine [extracellular space] ⇌ H+ [cytosol] + L-tyrosine [cytosol]

126. uracil transport in via proton symport reversible
   H+ [extracellular space] + uracil [extracellular space] ⇌ H+ [cytosol] + uracil [cytosol]
   Genes: 742740.3.peg.3978 or 742740.3.peg.884

127. Urea Transport via Facilitate Diffusion
   Urea [extracellular space] ⇌ Urea [cytosol]

128. L-valine transport via ABC system
   ATP [cytosol] + H2O [cytosol] + L-valine [extracellular space] → ADP [cytosol] + H+ [cytosol] + phosphate [cytosol] + L-valine [cytosol]
   Genes: (742740.3.peg.220 and 742740.3.peg.221 and 742740.3.peg.222 and 742740.3.peg.223 and 742740.3.peg.224) or (742740.3.peg.4469 and 742740.3.peg.4470 and 742740.3.peg.4471 and 742740.3.peg.4472 and 742740.3.peg.4473)

129. L-valine reversible transport via proton symport
   H+ [extracellular space] + L-valine [extracellular space] ⇌ H+ [cytosol] + L-valine [cytosol]
   Genes: 742740.3.peg.2980 or 742740.3.peg.4023 or 742740.3.peg.5026

130. zinc transport via ABC system, EC 3.6.3.5
   ATP [cytosol] + H2O [cytosol] + Zinc [extracellular space] → ADP [cytosol] + H+ [cytosol] + phosphate [cytosol] + Zinc [cytosol]
   Genes: (742740.3.peg.1049 and 742740.3.peg.1050 and 742740.3.peg.1051) or (742740.3.peg.2228 and 742740.3.peg.2229 and 742740.3.peg.2230)

131. Active Transport
   Citrate [extracellular space] + H+ [extracellular space] ⇌ Citrate [cytosol] + H+ [cytosol]
   Genes: 742740.3.peg.175 or 742740.3.peg.3765

132. Major Facilitator (Mfs) Tcdb:2.A.18.6.3
   L-glutamate(1-) [extracellular space] + Sodium [extracellular space] → L-glutamate(1-) [cytosol] + Sodium [cytosol]

133. Major Facilitator(MFS) TCDB:2.A.1.14.6
   Chloride [extracellular space] ⇌ Chloride [cytosol]

134. Copper transport via ABC system, EC 3.6.3.4
   ATP [cytosol] + Cu2+ [extracellular space] + H2O [cytosol] → ADP [cytosol] + Cu2+ [cytosol] + H+ [cytosol] + phosphate [cytosol]
   Genes: 742740.3.peg.144 or 742740.3.peg.1614 or 742740.3.peg.2429 or 742740.3.peg.4324 or 742740.3.peg.4702

135. Copper export via ATPase, EC 3.6.3, 3.6.3.4
   ATP [cytosol] + Cu2+ [cytosol] + H2O [cytosol] → ADP [cytosol] + Cu2+ [extracellular space] + H+ [cytosol] + phosphate [cytosol]
   Genes: 742740.3.peg.144 or 742740.3.peg.1614 or 742740.3.peg.2429 or 742740.3.peg.4324 or 742740.3.peg.4702

136. H+/K+ Gastric/Non-Gastric P-ATPase And ABC ATPase, EC 3.6.3.10, 3.6.3.12
   ATP [cytosol] + H2O [cytosol] + potassium [extracellular space] → ADP [cytosol] + H+ [extracellular space] + potassium [cytosol] + phosphate [cytosol]
   Genes: 742740.3.peg.1591 and 742740.3.peg.1592 and 742740.3.peg.1593 and 742740.3.peg.1594 and 742740.3.peg.1595

137. potassium proton antiporter
   H+ [extracellular space] + potassium [cytosol] ⇌ H+ [cytosol] + potassium [extracellular space]
   Genes: (742740.3.peg.1463 and 742740.3.peg.1464) or (742740.3.peg.2913 and 742740.3.peg.2914 and 742740.3.peg.2915) or (742740.3.peg.4662 and 742740.3.peg.4663)

138. magnesium transport via ABC system, EC 3.6.3.2
   ATP [cytosol] + H2O [cytosol] + magnesium [extracellular space] → ADP [cytosol] + H+ [cytosol] + magnesium [cytosol] + phosphate [cytosol]

139. magnesium transport in/out via permease (no H+)
   magnesium [cytosol] ⇌ magnesium [extracellular space]
   Genes: 742740.3.peg.1229 or 742740.3.peg.2987 or 742740.3.peg.956

140. D-ribose transport out via ABC system
   ATP [cytosol] + H2O [cytosol] + D-ribose [cytosol] → ADP [cytosol] + H+ [cytosol] + phosphate [cytosol] + D-ribose [extracellular space]
   Genes: (742740.3.peg.1574 and 742740.3.peg.1576) or (742740.3.peg.2152 and 742740.3.peg.2153) or (742740.3.peg.2458 and 742740.3.peg.2459 and 742740.3.peg.2460) or (742740.3.peg.2925 and 742740.3.peg.2926) or (742740.3.peg.3138 and 742740.3.peg.3139 and 742740.3.peg.3140 and 742740.3.peg.4930) or (742740.3.peg.427 and 742740.3.peg.428) or 742740.3.peg.4733 or (742740.3.peg.4739 and 742740.3.peg.4740 and 742740.3.peg.4741) or (742740.3.peg.519 and 742740.3.peg.520) or (742740.3.peg.558 and 742740.3.peg.559) or (742740.3.peg.800 and 742740.3.peg.801 and 742740.3.peg.802)

141. D-ribose transport via ABC system, EC 3.6.3.17
   ATP [cytosol] + H2O [cytosol] + D-ribose [extracellular space] → ADP [cytosol] + H+ [cytosol] + phosphate [cytosol] + D-ribose [cytosol]
   Genes: (742740.3.peg.1574 and 742740.3.peg.1576) or (742740.3.peg.2152 and 742740.3.peg.2153) or (742740.3.peg.2458 and 742740.3.peg.2459 and 742740.3.peg.2460) or (742740.3.peg.2925 and 742740.3.peg.2926) or (742740.3.peg.3138 and 742740.3.peg.3139 and 742740.3.peg.3140 and 742740.3.peg.4930) or (742740.3.peg.427 and 742740.3.peg.428) or 742740.3.peg.4733 or (742740.3.peg.4739 and 742740.3.peg.4740 and 742740.3.peg.4741) or (742740.3.peg.519 and 742740.3.peg.520) or (742740.3.peg.558 and 742740.3.peg.559) or (742740.3.peg.800 and 742740.3.peg.801 and 742740.3.peg.802)

Subsystem: Transport, extracellular